# Metabolic pathways - Chlamydia trachomatis L2b/Canada1 (part 1 of 3)
KEGG pathway ctlc01100
Organism: Chlamydia trachomatis L2b/Canada1 (Prokaryotes > Bacteria > Chlamydiota > Chlamydia)
Projected from a reference pathway through KEGG orthologs, so not all of it need apply to this organism.
Class: Pathway map

Fatty acid biosynthesis, elongation (module M00083, complete in this genome):
(1) Acetyl-[acyl-carrier protein] + Malonyl-[acyl-carrier protein] <=> Acetoacetyl-[acp]. Acetyl-[acyl-carrier protein] + Malonyl-[acyl-carrier protein] <=> Acetoacetyl-[acp] + CO2 + Acyl-carrier protein (R04355, EC 2.3.1.179). Catalysed by 3-oxoacyl-[acyl-carrier-protein] synthase II: L2BCAN1_00820.
(2) Acetoacetyl-[acp] <=> (3R)-3-Hydroxybutanoyl-[acyl-carrier protein]. (3R)-3-Hydroxybutanoyl-[acyl-carrier protein] + NADP+ <=> Acetoacetyl-[acp] + NADPH + H+ (R04533, EC 1.1.1.100). Catalysed by 3-oxoacyl-[acyl-carrier protein] reductase: L2BCAN1_00244.
(3) (3R)-3-Hydroxybutanoyl-[acyl-carrier protein] <=> But-2-enoyl-[acyl-carrier protein]. (3R)-3-Hydroxybutanoyl-[acyl-carrier protein] <=> But-2-enoyl-[acyl-carrier protein] + H2O (R04428, EC 4.2.1.59). Catalysed by 3-hydroxyacyl-[acyl-carrier-protein] dehydratase: L2BCAN1_00559.
(4) But-2-enoyl-[acyl-carrier protein] <=> Butyryl-[acp]. Butyryl-[acp] + NAD+ <=> But-2-enoyl-[acyl-carrier protein] + NADH + H+ (R04429, EC 1.3.1.9). Catalysed by enoyl-[acyl-carrier protein] reductase I: L2BCAN1_00107. Alternatively: Butyryl-[acp] + NADP+ <=> But-2-enoyl-[acyl-carrier protein] + NADPH + H+ (R04430, EC 1.3.1.10). Catalysed by enoyl-[acyl-carrier protein] reductase I: L2BCAN1_00107.
(5) Butyryl-[acp] + Malonyl-[acyl-carrier protein] <=> 3-Oxohexanoyl-[acp]. Butyryl-[acp] + Malonyl-[acyl-carrier protein] <=> 3-Oxohexanoyl-[acp] + CO2 + Acyl-carrier protein (R04952, EC 2.3.1.179). Catalysed by 3-oxoacyl-[acyl-carrier-protein] synthase II: L2BCAN1_00820.
(6) 3-Oxohexanoyl-[acp] <=> (3R)-3-Hydroxyhexanoyl-[acyl-carrier protein]. (3R)-3-Hydroxyhexanoyl-[acyl-carrier protein] + NADP+ <=> 3-Oxohexanoyl-[acp] + NADPH + H+ (R04953, EC 1.1.1.100). Catalysed by 3-oxoacyl-[acyl-carrier protein] reductase: L2BCAN1_00244.
(7) (3R)-3-Hydroxyhexanoyl-[acyl-carrier protein] <=> trans-Hex-2-enoyl-[acp]. (3R)-3-Hydroxyhexanoyl-[acyl-carrier protein] <=> trans-Hex-2-enoyl-[acp] + H2O (R04954, EC 4.2.1.59). Catalysed by 3-hydroxyacyl-[acyl-carrier-protein] dehydratase: L2BCAN1_00559.
(8) trans-Hex-2-enoyl-[acp] <=> Hexanoyl-[acp]. Hexanoyl-[acp] + NAD+ <=> trans-Hex-2-enoyl-[acp] + NADH + H+ (R04955, EC 1.3.1.9). Catalysed by enoyl-[acyl-carrier protein] reductase I: L2BCAN1_00107. Alternatively: Hexanoyl-[acp] + NADP+ <=> trans-Hex-2-enoyl-[acp] + NADPH + H+ (R04956, EC 1.3.1.10). Catalysed by enoyl-[acyl-carrier protein] reductase I: L2BCAN1_00107.
(9) Hexanoyl-[acp] + Malonyl-[acyl-carrier protein] <=> 3-Oxooctanoyl-[acp]. Hexanoyl-[acp] + Malonyl-[acyl-carrier protein] <=> 3-Oxooctanoyl-[acp] + CO2 + Acyl-carrier protein (R04957, EC 2.3.1.179). Catalysed by 3-oxoacyl-[acyl-carrier-protein] synthase II: L2BCAN1_00820.
(10) 3-Oxooctanoyl-[acp] <=> (3R)-3-Hydroxyoctanoyl-[acyl-carrier protein]. (3R)-3-Hydroxyoctanoyl-[acyl-carrier protein] + NADP+ <=> 3-Oxooctanoyl-[acp] + NADPH + H+ (R04536, EC 1.1.1.100). Catalysed by 3-oxoacyl-[acyl-carrier protein] reductase: L2BCAN1_00244.
(11) (3R)-3-Hydroxyoctanoyl-[acyl-carrier protein] <=> trans-Oct-2-enoyl-[acp]. (3R)-3-Hydroxyoctanoyl-[acyl-carrier protein] <=> trans-Oct-2-enoyl-[acp] + H2O (R04537, EC 4.2.1.59). Catalysed by 3-hydroxyacyl-[acyl-carrier-protein] dehydratase: L2BCAN1_00559.
(12) trans-Oct-2-enoyl-[acp] <=> Octanoyl-[acp]. Octanoyl-[acp] + NAD+ <=> trans-Oct-2-enoyl-[acp] + NADH + H+ (R04958, EC 1.3.1.9). Catalysed by enoyl-[acyl-carrier protein] reductase I: L2BCAN1_00107. Alternatively: Octanoyl-[acp] + NADP+ <=> trans-Oct-2-enoyl-[acp] + NADPH + H+ (R04959, EC 1.3.1.10). Catalysed by enoyl-[acyl-carrier protein] reductase I: L2BCAN1_00107.
(13) Octanoyl-[acp] + Malonyl-[acyl-carrier protein] <=> 3-Oxodecanoyl-[acp]. Octanoyl-[acp] + Malonyl-[acyl-carrier protein] <=> 3-Oxodecanoyl-[acp] + CO2 + Acyl-carrier protein (R04960, EC 2.3.1.179). Catalysed by 3-oxoacyl-[acyl-carrier-protein] synthase II: L2BCAN1_00820.
(14) 3-Oxodecanoyl-[acp] <=> (3R)-3-Hydroxydecanoyl-[acyl-carrier protein]. (3R)-3-Hydroxydecanoyl-[acyl-carrier protein] + NADP+ <=> 3-Oxodecanoyl-[acp] + NADPH (R04534, EC 1.1.1.100). Catalysed by 3-oxoacyl-[acyl-carrier protein] reductase: L2BCAN1_00244.
(15) (3R)-3-Hydroxydecanoyl-[acyl-carrier protein] <=> trans-Dec-2-enoyl-[acp]. (3R)-3-Hydroxydecanoyl-[acyl-carrier protein] <=> trans-Dec-2-enoyl-[acp] + H2O (R04535, EC 4.2.1.59). Catalysed by 3-hydroxyacyl-[acyl-carrier-protein] dehydratase: L2BCAN1_00559.
(16) trans-Dec-2-enoyl-[acp] <=> Decanoyl-[acp]. Decanoyl-[acp] + NAD+ <=> trans-Dec-2-enoyl-[acp] + NADH + H+ (R04961, EC 1.3.1.9). Catalysed by enoyl-[acyl-carrier protein] reductase I: L2BCAN1_00107. Alternatively: Decanoyl-[acp] + NADP+ <=> trans-Dec-2-enoyl-[acp] + NADPH + H+ (R04962, EC 1.3.1.10). Catalysed by enoyl-[acyl-carrier protein] reductase I: L2BCAN1_00107.
(17) Decanoyl-[acp] + Malonyl-[acyl-carrier protein] <=> 3-Oxododecanoyl-[acp]. Decanoyl-[acp] + Malonyl-[acyl-carrier protein] <=> 3-Oxododecanoyl-[acp] + CO2 + Acyl-carrier protein (R04963, EC 2.3.1.179). Catalysed by 3-oxoacyl-[acyl-carrier-protein] synthase II: L2BCAN1_00820.
(18) 3-Oxododecanoyl-[acp] <=> (3R)-3-Hydroxydodecanoyl-[acyl-carrier protein]. (3R)-3-Hydroxydodecanoyl-[acyl-carrier protein] + NADP+ <=> 3-Oxododecanoyl-[acp] + NADPH + H+ (R04964, EC 1.1.1.100). Catalysed by 3-oxoacyl-[acyl-carrier protein] reductase: L2BCAN1_00244.
(19) (3R)-3-Hydroxydodecanoyl-[acyl-carrier protein] <=> trans-Dodec-2-enoyl-[acp]. (3R)-3-Hydroxydodecanoyl-[acyl-carrier protein] <=> trans-Dodec-2-enoyl-[acp] + H2O (R04965, EC 4.2.1.59). Catalysed by 3-hydroxyacyl-[acyl-carrier-protein] dehydratase: L2BCAN1_00559.
(20) trans-Dodec-2-enoyl-[acp] <=> Dodecanoyl-[acyl-carrier protein]. Dodecanoyl-[acyl-carrier protein] + NAD+ <=> trans-Dodec-2-enoyl-[acp] + NADH + H+ (R04724, EC 1.3.1.9). Catalysed by enoyl-[acyl-carrier protein] reductase I: L2BCAN1_00107. Alternatively: Dodecanoyl-[acyl-carrier protein] + NADP+ <=> trans-Dodec-2-enoyl-[acp] + NADPH + H+ (R04725, EC 1.3.1.10). Catalysed by enoyl-[acyl-carrier protein] reductase I: L2BCAN1_00107.
(21) Dodecanoyl-[acyl-carrier protein] + Malonyl-[acyl-carrier protein] <=> 3-Oxotetradecanoyl-[acp]. Dodecanoyl-[acyl-carrier protein] + Malonyl-[acyl-carrier protein] <=> 3-Oxotetradecanoyl-[acp] + CO2 + Acyl-carrier protein (R04726, EC 2.3.1.179). Catalysed by 3-oxoacyl-[acyl-carrier-protein] synthase II: L2BCAN1_00820.
(22) 3-Oxotetradecanoyl-[acp] <=> (3R)-3-Hydroxytetradecanoyl-[acyl-carrier protein]. (3R)-3-Hydroxytetradecanoyl-[acyl-carrier protein] + NADP+ <=> 3-Oxotetradecanoyl-[acp] + NADPH + H+ (R04566, EC 1.1.1.100). Catalysed by 3-oxoacyl-[acyl-carrier protein] reductase: L2BCAN1_00244.
(23) (3R)-3-Hydroxytetradecanoyl-[acyl-carrier protein] <=> trans-Tetradec-2-enoyl-[acp]. (3R)-3-Hydroxytetradecanoyl-[acyl-carrier protein] <=> trans-Tetradec-2-enoyl-[acp] + H2O (R04568, EC 4.2.1.59). Catalysed by 3-hydroxyacyl-[acyl-carrier-protein] dehydratase: L2BCAN1_00559.
(24) trans-Tetradec-2-enoyl-[acp] <=> Tetradecanoyl-[acp]. Tetradecanoyl-[acp] + NAD+ <=> trans-Tetradec-2-enoyl-[acp] + NADH + H+ (R04966, EC 1.3.1.9). Catalysed by enoyl-[acyl-carrier protein] reductase I: L2BCAN1_00107. Alternatively: Tetradecanoyl-[acp] + NADP+ <=> trans-Tetradec-2-enoyl-[acp] + NADPH + H+ (R04967, EC 1.3.1.10). Catalysed by enoyl-[acyl-carrier protein] reductase I: L2BCAN1_00107.
(25) Tetradecanoyl-[acp] + Malonyl-[acyl-carrier protein] <=> 3-Oxohexadecanoyl-[acp]. Tetradecanoyl-[acp] + Malonyl-[acyl-carrier protein] <=> 3-Oxohexadecanoyl-[acp] + CO2 + Acyl-carrier protein (R04968, EC 2.3.1.179). Catalysed by 3-oxoacyl-[acyl-carrier-protein] synthase II: L2BCAN1_00820.
(26) 3-Oxohexadecanoyl-[acp] <=> (3R)-3-Hydroxypalmitoyl-[acyl-carrier protein]. (3R)-3-Hydroxypalmitoyl-[acyl-carrier protein] + NADP+ <=> 3-Oxohexadecanoyl-[acp] + NADPH + H+ (R04543, EC 1.1.1.100). Catalysed by 3-oxoacyl-[acyl-carrier protein] reductase: L2BCAN1_00244.
(27) (3R)-3-Hydroxypalmitoyl-[acyl-carrier protein] <=> trans-Hexadec-2-enoyl-[acp]. (3R)-3-Hydroxypalmitoyl-[acyl-carrier protein] <=> trans-Hexadec-2-enoyl-[acp] + H2O (R04544, EC 4.2.1.59). Catalysed by 3-hydroxyacyl-[acyl-carrier-protein] dehydratase: L2BCAN1_00559.
(28) trans-Hexadec-2-enoyl-[acp] <=> Hexadecanoyl-[acp]. Hexadecanoyl-[acp] + NAD+ <=> trans-Hexadec-2-enoyl-[acp] + NADH + H+ (R04969, EC 1.3.1.9). Catalysed by enoyl-[acyl-carrier protein] reductase I: L2BCAN1_00107. Alternatively: Hexadecanoyl-[acp] + NADP+ <=> trans-Hexadec-2-enoyl-[acp] + NADPH + H+ (R04970, EC 1.3.1.10). Catalysed by enoyl-[acyl-carrier protein] reductase I: L2BCAN1_00107.

Pentose phosphate pathway (Pentose phosphate cycle) (module M00004, complete in this genome):
(1) beta-D-Glucose 6-phosphate <=> D-Glucono-1,5-lactone 6-phosphate. beta-D-Glucose 6-phosphate + NADP+ <=> D-Glucono-1,5-lactone 6-phosphate + NADPH + H+ (R02736, EC 1.1.1.363, 1.1.1.49). Catalysed by glucose-6-phosphate 1-dehydrogenase: L2BCAN1_00187. Alternatively: beta-D-Glucose 6-phosphate + NAD+ <=> D-Glucono-1,5-lactone 6-phosphate + NADH + H+ (R10907, EC 1.1.1.363). Catalysed by glucose-6-phosphate 1-dehydrogenase: L2BCAN1_00187.
(2) D-Glucono-1,5-lactone 6-phosphate <=> 6-Phospho-D-gluconate. D-Glucono-1,5-lactone 6-phosphate + H2O <=> 6-Phospho-D-gluconate (R02035, EC 3.1.1.31). Catalysed by 6-phosphogluconolactonase: L2BCAN1_00188.
(3) 6-Phospho-D-gluconate <=> D-Ribulose 5-phosphate. 6-Phospho-D-gluconate + NADP+ <=> D-Ribulose 5-phosphate + CO2 + NADPH + H+ (R01528, EC 1.1.1.44). Catalysed by 6-phosphogluconate dehydrogenase: L2BCAN1_00066. Alternatively: 6-Phospho-D-gluconate + NAD+ <=> D-Ribulose 5-phosphate + CO2 + NADH + H+ (R10221, EC 1.1.1.343). Catalysed by 6-phosphogluconate dehydrogenase: L2BCAN1_00066.
(4) D-Ribulose 5-phosphate <=> D-Xylulose 5-phosphate (R01529, EC 5.1.3.1). Catalysed by ribulose-phosphate 3-epimerase: L2BCAN1_00124.
(5) From the product of step 3: D-Ribulose 5-phosphate <=> D-Ribose 5-phosphate. D-Ribose 5-phosphate <=> D-Ribulose 5-phosphate (R01056, EC 5.3.1.6). Catalysed by ribose 5-phosphate isomerase A: L2BCAN1_00218.
(6) D-Ribose 5-phosphate + D-Xylulose 5-phosphate <=> Sedoheptulose 7-phosphate + D-Glyceraldehyde 3-phosphate. Sedoheptulose 7-phosphate + D-Glyceraldehyde 3-phosphate <=> D-Ribose 5-phosphate + D-Xylulose 5-phosphate (R01641, EC 2.2.1.1). Catalysed by transketolase: L2BCAN1_00799.
(7) Sedoheptulose 7-phosphate + D-Glyceraldehyde 3-phosphate <=> D-Erythrose 4-phosphate + D-Fructose 6-phosphate (R08575, EC 2.2.1.2). Catalysed by transaldolase: L2BCAN1_00320.
(8) D-Erythrose 4-phosphate + D-Xylulose 5-phosphate <=> D-Fructose 6-phosphate + D-Glyceraldehyde 3-phosphate. D-Fructose 6-phosphate + D-Glyceraldehyde 3-phosphate <=> D-Erythrose 4-phosphate + D-Xylulose 5-phosphate (R01067, EC 2.2.1.1). Catalysed by transketolase: L2BCAN1_00799.
(9) D-Fructose 6-phosphate <=> alpha-D-Glucose 6-phosphate. alpha-D-Glucose 6-phosphate <=> D-Fructose 6-phosphate (R13199, EC 5.3.1.9). Catalysed by glucose-6-phosphate isomerase: L2BCAN1_00393.
(10) alpha-D-Glucose 6-phosphate <=> beta-D-Glucose 6-phosphate (R02739, EC 5.3.1.9). Catalysed by glucose-6-phosphate isomerase: L2BCAN1_00393.

Heme biosynthesis, plants and bacteria, glutamate => heme (module M00121, complete in this genome):
(1) L-Glutamate <=> L-Glutamyl-tRNA(Glu). tRNA(Glu) + L-Glutamate + ATP <=> L-Glutamyl-tRNA(Glu) + Diphosphate + AMP (R05578, EC 6.1.1.17). Catalysed by glutamyl-tRNA synthetase: L2BCAN1_00465.
(2) L-Glutamyl-tRNA(Glu) <=> (S)-4-Amino-5-oxopentanoate. L-Glutamyl-tRNA(Glu) + NADPH + H+ <=> (S)-4-Amino-5-oxopentanoate + tRNA(Glu) + NADP+ (R04109, EC 1.2.1.70). Catalysed by glutamyl-tRNA reductase: L2BCAN1_00698.
(3) (S)-4-Amino-5-oxopentanoate <=> 5-Aminolevulinate. 5-Aminolevulinate <=> (S)-4-Amino-5-oxopentanoate (R02272, EC 5.4.3.8). Catalysed by glutamate-1-semialdehyde 2,1-aminomutase: L2BCAN1_00215.
(4) 5-Aminolevulinate <=> Porphobilinogen. 2 5-Aminolevulinate <=> Porphobilinogen + 2 H2O (R00036, EC 4.2.1.24). Catalysed by porphobilinogen synthase: L2BCAN1_00665.
(5) Porphobilinogen <=> Hydroxymethylbilane. 4 Porphobilinogen + H2O <=> Hydroxymethylbilane + 4 Ammonia (R00084, EC 2.5.1.61). Catalysed by hydroxymethylbilane synthase: L2BCAN1_00306.
(6) Hydroxymethylbilane <=> Uroporphyrinogen III. Hydroxymethylbilane <=> Uroporphyrinogen III + H2O (R03165, EC 4.2.1.75). Catalysed by uroporphyrinogen-III synthase: L2BCAN1_00452.
(7) Uroporphyrinogen III <=> Coproporphyrinogen III. Uroporphyrinogen III <=> Coproporphyrinogen III + 4 CO2 (R03197, EC 4.1.1.37). Catalysed by uroporphyrinogen decarboxylase: L2BCAN1_00793.
(8) Coproporphyrinogen III <=> Protoporphyrinogen IX. Coproporphyrinogen III + 2 S-Adenosyl-L-methionine <=> Protoporphyrinogen IX + 2 CO2 + 2 L-Methionine + 2 5'-Deoxyadenosine (R06895, EC 1.3.98.3). Catalysed by oxygen-independent coproporphyrinogen III oxidase: L2BCAN1_00792.
(9) Protoporphyrinogen IX <=> Protoporphyrin. Protoporphyrinogen IX + 3 Oxygen <=> Protoporphyrin + 3 Hydrogen peroxide (R03222, EC 1.3.3.4). Catalysed by protoporphyrinogen/coproporphyrinogen III oxidase: L2BCAN1_00791.
(10) Protoporphyrin <=> Heme. Protoporphyrin + Fe2+ <=> Heme + 2 H+ (R00310, EC 4.98.1.1). Catalysed by protoporphyrin/coproporphyrin ferrochelatase: L2BCAN1_00510.

Tetrahydrofolate biosynthesis, mediated by ribA and trpF, GTP => THF (module M00840, complete in this genome):
(1) GTP <=> 2,5-Diamino-6-(5-phospho-D-ribosylamino)pyrimidin-4(3H)-one. GTP + 4 H2O <=> Formate + 2,5-Diamino-6-(5-phospho-D-ribosylamino)pyrimidin-4(3H)-one + 2 Orthophosphate (R00425, EC 3.5.4.25). Catalysed by 3,4-dihydroxy 2-butanone 4-phosphate synthase / GTP cyclohydrolase II: L2BCAN1_00773.
(2) 2,5-Diamino-6-(5-phospho-D-ribosylamino)pyrimidin-4(3H)-one <=> Dihydroneopterin phosphate. 2,5-Diamino-6-(5-phospho-D-ribosylamino)pyrimidin-4(3H)-one <=> Dihydroneopterin phosphate + H2O (R11072, EC 4.2.1.160). Catalysed by 2,5-diamino-6-(5-phospho-D-ribosylamino)pyrimidin-4(3H)-one isomerase/dehydratase: L2BCAN1_00338.
(3) Dihydroneopterin phosphate <=> 7,8-Dihydroneopterin. Reaction R04621. No gene is listed for this step.
(4) 7,8-Dihydroneopterin <=> 6-(Hydroxymethyl)-7,8-dihydropterin. 7,8-Dihydroneopterin <=> Glycolaldehyde + 6-(Hydroxymethyl)-7,8-dihydropterin (R03504, EC 4.1.2.25). Catalysed by 7,8-dihydroneopterin aldolase/epimerase/oxygenase: L2BCAN1_00645.
(5) 6-(Hydroxymethyl)-7,8-dihydropterin <=> 6-Hydroxymethyl-7,8-dihydropterin diphosphate. ATP + 6-(Hydroxymethyl)-7,8-dihydropterin <=> AMP + 6-Hydroxymethyl-7,8-dihydropterin diphosphate (R03503, EC 2.7.6.3). Catalysed by 2-amino-4-hydroxy-6-hydroxymethyldihydropteridine diphosphokinase / dihydropteroate synthase: L2BCAN1_00644.
(6) From the product of step 4: 6-(Hydroxymethyl)-7,8-dihydropterin <=> Dihydropteroate. 6-(Hydroxymethyl)-7,8-dihydropterin + 4-Aminobenzoate <=> Dihydropteroate + H2O (R03066, EC 2.5.1.15). Catalysed by 2-amino-4-hydroxy-6-hydroxymethyldihydropteridine diphosphokinase / dihydropteroate synthase: L2BCAN1_00644.
(7) From the product of step 5: 6-Hydroxymethyl-7,8-dihydropterin diphosphate <=> Dihydropteroate. 6-Hydroxymethyl-7,8-dihydropterin diphosphate + 4-Aminobenzoate <=> Diphosphate + Dihydropteroate (R03067, EC 2.5.1.15). Catalysed by 2-amino-4-hydroxy-6-hydroxymethyldihydropteridine diphosphokinase / dihydropteroate synthase: L2BCAN1_00644.
(8) Dihydropteroate <=> Dihydrofolate. ATP + Dihydropteroate + L-Glutamate <=> ADP + Orthophosphate + Dihydrofolate (R02237, EC 6.3.2.12, 6.3.2.17). Catalysed by dihydrofolate synthase / folylpolyglutamate synthase: L2BCAN1_00642.
(9) Dihydrofolate <=> Tetrahydrofolate. Tetrahydrofolate + NAD+ <=> Dihydrofolate + NADH + H+ (R00936, EC 1.5.1.3). Catalysed by dihydrofolate reductase: L2BCAN1_00643. Alternatively: Tetrahydrofolate + NADP+ <=> Dihydrofolate + NADPH + H+ (R00939, EC 1.5.1.3). Catalysed by dihydrofolate reductase: L2BCAN1_00643.

Deoxyribonucleotide biosynthesis, ADP/GDP/CDP/UDP => dATP/dGTP/dCTP/dUTP (module M00053, complete in this genome):
(1) ADP <=> dADP. dADP + Thioredoxin disulfide + H2O <=> Thioredoxin + ADP (R02017, EC 1.17.4.1). Catalysed by ribonucleoside-diphosphate reductase alpha chain: L2BCAN1_00882; ribonucleoside-diphosphate reductase beta chain: L2BCAN1_00883.
(2) dADP <=> dATP. ATP + dADP <=> ADP + dATP (R01137, EC 2.7.4.6). Catalysed by nucleoside-diphosphate kinase: L2BCAN1_00526.
(3) New starting compound: GDP <=> dGDP. dGDP + Thioredoxin disulfide + H2O <=> GDP + Thioredoxin (R02019, EC 1.17.4.1). Catalysed by ribonucleoside-diphosphate reductase alpha chain: L2BCAN1_00882; ribonucleoside-diphosphate reductase beta chain: L2BCAN1_00883.
(4) dGDP <=> dGTP. ATP + dGDP <=> ADP + dGTP (R01857, EC 2.7.4.6). Catalysed by nucleoside-diphosphate kinase: L2BCAN1_00526.
(5) New starting compound: CDP <=> dCDP. dCDP + Thioredoxin disulfide + H2O <=> Thioredoxin + CDP (R02024, EC 1.17.4.1). Catalysed by ribonucleoside-diphosphate reductase alpha chain: L2BCAN1_00882; ribonucleoside-diphosphate reductase beta chain: L2BCAN1_00883.
(6) dCDP <=> dCTP. ATP + dCDP <=> ADP + dCTP (R02326, EC 2.7.4.6). Catalysed by nucleoside-diphosphate kinase: L2BCAN1_00526.
(7) New starting compound: UDP <=> dUDP. dUDP + Thioredoxin disulfide + H2O <=> Thioredoxin + UDP (R02018, EC 1.17.4.1). Catalysed by ribonucleoside-diphosphate reductase alpha chain: L2BCAN1_00882; ribonucleoside-diphosphate reductase beta chain: L2BCAN1_00883.
(8) dUDP <=> dUTP. ATP + dUDP <=> ADP + dUTP (R02331, EC 2.7.4.6). Catalysed by nucleoside-diphosphate kinase: L2BCAN1_00526.

Shikimate pathway, phosphoenolpyruvate + erythrose-4P => chorismate (module M00022, complete in this genome):
(1) Phosphoenolpyruvate + D-Erythrose 4-phosphate <=> 2-Dehydro-3-deoxy-D-arabino-heptonate 7-phosphate. Phosphoenolpyruvate + D-Erythrose 4-phosphate + H2O <=> 2-Dehydro-3-deoxy-D-arabino-heptonate 7-phosphate + Orthophosphate (R01826, EC 2.5.1.54). Catalysed by 3-deoxy-7-phosphoheptulonate synthase: L2BCAN1_00397.
(2) 2-Dehydro-3-deoxy-D-arabino-heptonate 7-phosphate <=> 3-Dehydroquinate. 2-Dehydro-3-deoxy-D-arabino-heptonate 7-phosphate <=> 3-Dehydroquinate + Orthophosphate (R03083, EC 4.2.3.4). Catalysed by 3-dehydroquinate synthase: L2BCAN1_00384.
(3) 3-Dehydroquinate <=> 3-Dehydroshikimate. 3-Dehydroquinate <=> 3-Dehydroshikimate + H2O (R03084, EC 4.2.1.10). Catalysed by 3-dehydroquinate dehydratase / shikimate dehydrogenase: L2BCAN1_00385.
(4) 3-Dehydroshikimate <=> Shikimate. Shikimate + NADP+ <=> 3-Dehydroshikimate + NADPH + H+ (R02413, EC 1.1.1.25). Catalysed by 3-dehydroquinate dehydratase / shikimate dehydrogenase: L2BCAN1_00385.
(5) Shikimate <=> Shikimate 3-phosphate. ATP + Shikimate <=> ADP + Shikimate 3-phosphate (R02412, EC 2.7.1.71). Catalysed by shikimate kinase: L2BCAN1_00382.
(6) Shikimate 3-phosphate <=> 5-O-(1-Carboxyvinyl)-3-phosphoshikimate. Phosphoenolpyruvate + Shikimate 3-phosphate <=> Orthophosphate + 5-O-(1-Carboxyvinyl)-3-phosphoshikimate (R03460, EC 2.5.1.19). Catalysed by 3-phosphoshikimate 1-carboxyvinyltransferase: L2BCAN1_00381.
(7) 5-O-(1-Carboxyvinyl)-3-phosphoshikimate <=> Chorismate. 5-O-(1-Carboxyvinyl)-3-phosphoshikimate <=> Chorismate + Orthophosphate (R01714, EC 4.2.3.5). Catalysed by chorismate synthase: L2BCAN1_00383.

Glycolysis, core module involving three-carbon compounds (module M00002, complete in this genome):
(1) Glycerone phosphate <=> D-Glyceraldehyde 3-phosphate. D-Glyceraldehyde 3-phosphate <=> Glycerone phosphate (R01015, EC 5.3.1.1). Catalysed by triosephosphate isomerase (TIM): L2BCAN1_00339.
(2) D-Glyceraldehyde 3-phosphate <=> 3-Phospho-D-glyceroyl phosphate. D-Glyceraldehyde 3-phosphate + Orthophosphate + NAD+ <=> 3-Phospho-D-glyceroyl phosphate + NADH + H+ (R01061, EC 1.2.1.12). Catalysed by glyceraldehyde 3-phosphate dehydrogenase (phosphorylating): L2BCAN1_00532.
(3) 3-Phospho-D-glyceroyl phosphate <=> 3-Phospho-D-glycerate. ATP + 3-Phospho-D-glycerate <=> ADP + 3-Phospho-D-glyceroyl phosphate (R01512, EC 2.7.2.3). Catalysed by phosphoglycerate kinase: L2BCAN1_00734.
(4) 3-Phospho-D-glycerate <=> 2-Phospho-D-glycerate. 2-Phospho-D-glycerate <=> 3-Phospho-D-glycerate (R01518, EC 5.4.2.11). Catalysed by 2,3-bisphosphoglycerate-dependent phosphoglycerate mutase: L2BCAN1_00764.
(5) 2-Phospho-D-glycerate <=> Phosphoenolpyruvate. 2-Phospho-D-glycerate <=> Phosphoenolpyruvate + H2O (R00658, EC 4.2.1.11). Catalysed by enolase 1/2/3: L2BCAN1_00615.
(6) Phosphoenolpyruvate <=> Pyruvate. ATP + Pyruvate <=> ADP + Phosphoenolpyruvate (R00200, EC 2.7.1.40). Catalysed by pyruvate kinase: L2BCAN1_00344.

Pyrimidine ribonucleotide biosynthesis, UMP => UDP/UTP,CDP/CTP (module M00052, complete in this genome):
(1) UMP <=> UDP. ATP + UMP <=> ADP + UDP (R00158, EC 2.7.4.22). Catalysed by uridylate kinase: L2BCAN1_00717.
(2) UDP <=> UTP. ATP + UDP <=> ADP + UTP (R00156, EC 2.7.4.6). Catalysed by nucleoside-diphosphate kinase: L2BCAN1_00526.
(3) UTP <=> CTP. ATP + UTP + Ammonia <=> ADP + Orthophosphate + CTP (R00571, EC 6.3.4.2). Catalysed by CTP synthase: L2BCAN1_00185. Alternatively: ATP + UTP + L-Glutamine + H2O <=> ADP + Orthophosphate + CTP + L-Glutamate (R00573, EC 6.3.4.2). Catalysed by CTP synthase: L2BCAN1_00185.
(4) CTP <=> CDP. ATP + CDP <=> ADP + CTP (R00570, EC 2.7.4.6). Catalysed by nucleoside-diphosphate kinase: L2BCAN1_00526.

Citrate cycle, second carbon oxidation, 2-oxoglutarate => oxaloacetate (module M00011, complete in this genome):
(1) 2-Oxoglutarate + Enzyme N6-(lipoyl)lysine => [Dihydrolipoyllysine-residue succinyltransferase] S-succinyldihydrolipoyllysine. 2-Oxoglutarate + Thiamin diphosphate <=> 3-Carboxy-1-hydroxypropyl-ThPP + CO2 (R00621, EC 1.2.4.2). Catalysed by 2-oxoglutarate dehydrogenase E1 component: L2BCAN1_00056. Then: 3-Carboxy-1-hydroxypropyl-ThPP + Enzyme N6-(lipoyl)lysine <=> [Dihydrolipoyllysine-residue succinyltransferase] S-succinyldihydrolipoyllysine + Thiamin diphosphate (R03316, EC 1.2.4.2). Catalysed by 2-oxoglutarate dehydrogenase E1 component: L2BCAN1_00056. Alternatively: 2-Oxoglutarate + Enzyme N6-(lipoyl)lysine <=> [Dihydrolipoyllysine-residue succinyltransferase] S-succinyldihydrolipoyllysine + CO2 (R01700, EC 1.2.4.2). Catalysed by 2-oxoglutarate dehydrogenase E1 component: L2BCAN1_00056.
(2) [Dihydrolipoyllysine-residue succinyltransferase] S-succinyldihydrolipoyllysine => Succinyl-CoA + Enzyme N6-(dihydrolipoyl)lysine. Succinyl-CoA + Enzyme N6-(dihydrolipoyl)lysine <=> CoA + [Dihydrolipoyllysine-residue succinyltransferase] S-succinyldihydrolipoyllysine (R02570, EC 2.3.1.61). Catalysed by 2-oxoglutarate dehydrogenase E2 component (dihydrolipoamide succinyltransferase): L2BCAN1_00057, L2BCAN1_00416.
(3) Enzyme N6-(dihydrolipoyl)lysine <=> Enzyme N6-(lipoyl)lysine. Enzyme N6-(dihydrolipoyl)lysine + NAD+ <=> Enzyme N6-(lipoyl)lysine + NADH + H+ (R07618, EC 1.8.1.4). Catalysed by dihydrolipoyl dehydrogenase: L2BCAN1_00585.
(4) Succinyl-CoA <=> Succinate. ATP + Succinate + CoA <=> ADP + Orthophosphate + Succinyl-CoA (R00405, EC 6.2.1.5). Catalysed by succinyl-CoA synthetase alpha subunit: L2BCAN1_00876; succinyl-CoA synthetase beta subunit: L2BCAN1_00875.
(5) Succinate <=> Fumarate. Quinone + Succinate <=> Hydroquinone + Fumarate (R02164, EC 1.3.5.1). Catalysed by succinate dehydrogenase flavoprotein subunit: L2BCAN1_00620; succinate dehydrogenase iron-sulfur subunit: L2BCAN1_00619; succinate dehydrogenase cytochrome b subunit: L2BCAN1_00621.
(6) Fumarate <=> (S)-Malate. (S)-Malate <=> Fumarate + H2O (R01082, EC 4.2.1.2). Catalysed by fumarate hydratase, class II: L2BCAN1_00917.
(7) (S)-Malate <=> Oxaloacetate. (S)-Malate + NAD+ <=> Oxaloacetate + NADH + H+ (R00342, EC 1.1.1.37). Catalysed by malate dehydrogenase: L2BCAN1_00391.

Fatty acid biosynthesis, initiation (module M00082, complete in this genome):
(1) Acetyl-CoA <=> Malonyl-CoA. ATP + Acetyl-CoA + HCO3- <=> ADP + Orthophosphate + Malonyl-CoA (R00742, EC 6.4.1.2). Catalysed by acetyl-CoA carboxylase, biotin carboxylase subunit: L2BCAN1_00127; acetyl-CoA carboxylase carboxyl transferase subunit alpha: L2BCAN1_00272; acetyl-CoA carboxylase carboxyl transferase subunit beta: L2BCAN1_00300; acetyl-CoA carboxylase biotin carboxyl carrier protein: L2BCAN1_00126.
(2) Malonyl-CoA <=> Malonyl-[acyl-carrier protein]. Malonyl-CoA + Acyl-carrier protein <=> CoA + Malonyl-[acyl-carrier protein] (R01626, EC 2.3.1.39). Catalysed by [acyl-carrier-protein] S-malonyltransferase: L2BCAN1_00245.
(3) From the substrate of step 1: Acetyl-CoA <=> Acetyl-[acyl-carrier protein]. Reaction R01624. No gene is listed for this step.
(4) Acetyl-[acyl-carrier protein] + Malonyl-[acyl-carrier protein] <=> Acetoacetyl-[acp]. Reaction R04355 (L2BCAN1_00820), as in step 1 of module M00083.
  Alternative to steps 3-4: Acetyl-CoA + Malonyl-[acyl-carrier protein] <=> Acetoacetyl-[acp]. Acetyl-CoA + Malonyl-[acyl-carrier protein] <=> Acetoacetyl-[acp] + CoA + CO2 (R10707, EC 2.3.1.180). Catalysed by 3-oxoacyl-[acyl-carrier-protein] synthase III: L2BCAN1_00246.

UDP-GlcNAc biosynthesis, prokaryotes, Fru-6P => UDP-GlcNAc (module M00909, complete in this genome):
(1) D-Fructose 6-phosphate <=> D-Glucosamine 6-phosphate. L-Glutamine + D-Fructose 6-phosphate <=> L-Glutamate + D-Glucosamine 6-phosphate (R00768, EC 2.6.1.16). Catalysed by glutamine---fructose-6-phosphate transaminase (isomerizing): L2BCAN1_00869.
(2) D-Glucosamine 6-phosphate <=> alpha-D-Glucosamine 1-phosphate. alpha-D-Glucosamine 1-phosphate <=> D-Glucosamine 6-phosphate (R02060, EC 5.4.2.10). Catalysed by phosphoglucosamine mutase: L2BCAN1_00868.
(3) alpha-D-Glucosamine 1-phosphate <=> N-Acetyl-alpha-D-glucosamine 1-phosphate. Acetyl-CoA + alpha-D-Glucosamine 1-phosphate <=> CoA + N-Acetyl-alpha-D-glucosamine 1-phosphate (R05332, EC 2.3.1.157). Catalysed by glucosamine-1-phosphate N-acetyltransferase: L2BCAN1_00660.
(4) N-Acetyl-alpha-D-glucosamine 1-phosphate <=> UDP-N-acetyl-alpha-D-glucosamine. UTP + N-Acetyl-alpha-D-glucosamine 1-phosphate <=> Diphosphate + UDP-N-acetyl-alpha-D-glucosamine (R00416, EC 2.7.7.23). Catalysed by UDP-N-acetylglucosamine/UDP-N-acetylgalactosamine diphosphorylase: L2BCAN1_00757.

Phosphatidylethanolamine (PE) biosynthesis, PA => PS => PE (module M00093, complete in this genome):
(1) Phosphatidate <=> CDP-diacylglycerol. CTP + Phosphatidate <=> Diphosphate + CDP-diacylglycerol (R01799, EC 2.7.7.41). Catalysed by phosphatidate cytidylyltransferase: L2BCAN1_00471.
(2) CDP-diacylglycerol <=> Phosphatidylserine. CDP-diacylglycerol + L-Serine <=> CMP + Phosphatidylserine (R01800, EC 2.7.8.8). Catalysed by CDP-diacylglycerol---serine O-phosphatidyltransferase: L2BCAN1_00881.
(3) Phosphatidylserine <=> Phosphatidylethanolamine. Phosphatidylserine <=> Phosphatidylethanolamine + CO2 (R02055, EC 4.1.1.65). Catalysed by phosphatidylserine decarboxylase: L2BCAN1_00740.

Glycogen biosynthesis, glucose-1P => glycogen/starch (module M00854, complete in this genome):
(1) D-Glucose 1-phosphate <=> UDP-glucose. Reaction R00289. No gene is listed for this step.
(2) UDP-glucose <=> Amylose. Reaction R00292. No gene is listed for this step.
(3) From the substrate of step 1: D-Glucose 1-phosphate <=> ADP-glucose. ATP + D-Glucose 1-phosphate <=> Diphosphate + ADP-glucose (R00948, EC 2.7.7.27). Catalysed by glucose-1-phosphate adenylyltransferase: L2BCAN1_00514.
(4) ADP-glucose <=> Amylose. ADP-glucose + Amylose <=> ADP + Amylose (R02421, EC 2.4.1.21). Catalysed by starch synthase: L2BCAN1_00847.
(5) Amylose <=> Starch (R02110, EC 2.4.1.18). Catalysed by 1,4-alpha-glucan branching enzyme: L2BCAN1_00930.

Reductive pentose phosphate cycle (Calvin cycle) (module M00165, partly present):
(1) CO2 + D-Ribulose 1,5-bisphosphate <=> 3-Phospho-D-glycerate. Reaction R00024. No gene is listed for this step.
(2) 3-Phospho-D-glycerate <=> 3-Phospho-D-glyceroyl phosphate. Reaction R01512 (L2BCAN1_00734), as in step 3 of module M00002.
(3) 3-Phospho-D-glyceroyl phosphate <=> D-Glyceraldehyde 3-phosphate. Reaction R01061 (L2BCAN1_00532), as in step 2 of module M00002.
(4) D-Glyceraldehyde 3-phosphate <=> Glycerone phosphate. Reaction R01015 (L2BCAN1_00339), as in step 1 of module M00002.
(5) D-Glyceraldehyde 3-phosphate + Glycerone phosphate <=> D-Fructose 1,6-bisphosphate. D-Fructose 1,6-bisphosphate <=> Glycerone phosphate + D-Glyceraldehyde 3-phosphate (R01068, EC 4.1.2.13). Catalysed by fructose-bisphosphate aldolase, class I: L2BCAN1_00220.
(6) D-Fructose 1,6-bisphosphate <=> D-Fructose 6-phosphate. Reaction R00762. No gene is listed for this step.
(7) D-Fructose 6-phosphate + D-Glyceraldehyde 3-phosphate <=> D-Erythrose 4-phosphate + D-Xylulose 5-phosphate. Reaction R01067 (L2BCAN1_00799), as in step 8 of module M00004.
(8) D-Erythrose 4-phosphate + Glycerone phosphate <=> Sedoheptulose 1,7-bisphosphate. Sedoheptulose 1,7-bisphosphate <=> Glycerone phosphate + D-Erythrose 4-phosphate (R01829, EC 4.1.2.13). Catalysed by fructose-bisphosphate aldolase, class I: L2BCAN1_00220.
(9) From the product of step 7: D-Erythrose 4-phosphate + D-Fructose 6-phosphate <=> Sedoheptulose 7-phosphate + D-Glyceraldehyde 3-phosphate. Reaction R08575 (L2BCAN1_00320), as in step 7 of module M00004.
(10) From the product of step 8: Sedoheptulose 1,7-bisphosphate <=> Sedoheptulose 7-phosphate. Reaction R01845. No gene is listed for this step.
(11) Sedoheptulose 7-phosphate + D-Glyceraldehyde 3-phosphate <=> D-Ribose 5-phosphate + D-Xylulose 5-phosphate. Reaction R01641 (L2BCAN1_00799), as in step 6 of module M00004.
(12) D-Ribose 5-phosphate <=> D-Ribulose 5-phosphate. Reaction R01056 (L2BCAN1_00218), as in step 5 of module M00004.
